Pathway: Metabolic pathways - Leisingera aquaemixtae (part 6 of 9)
KEGG pathway laqu01100
Organism: Leisingera aquaemixtae (Prokaryotes > Bacteria > Alphaproteobacteria > Leisingera)
The steps and any description are KEGG's general ones. This genome's genes are matched to them by orthology.

[UDP-MurNAc biosynthesis, anhMurNAc => UDP-MurNAc (module M00996, partly present)]
4. N-Acetylmuramic acid alpha-1-phosphate <=> UDP-N-acetylmuramate. N-Acetylmuramic acid alpha-1-phosphate + UTP <=> UDP-N-acetylmuramate + Diphosphate (R11025, EC 2.7.7.99). Catalysed by N-acetyl-alpha-D-muramate 1-phosphate uridylyltransferase: R2C4_18215.

[Acylglycerol degradation (module M00098, partly present)]
1. Triacylglycerol <=> 1,2-Diacyl-sn-glycerol. Triacylglycerol + H2O <=> 1,2-Diacyl-sn-glycerol + Fatty acid (R02250, EC 3.1.1.3). Catalysed by triacylglycerol lipase: R2C4_12535.
2. 1,2-Diacyl-sn-glycerol <=> 1-Acylglycerol. 1,2-Diacyl-sn-glycerol + H2O <=> 1-Acylglycerol + Fatty acid (R02687, EC 3.1.1.3). Catalysed by triacylglycerol lipase: R2C4_12535.
3. 1-Acylglycerol <=> Glycerol. Reaction R01351. No gene is listed for this step.

[UDP-GalNAcA biosynthesis, UDP-GlcNAc => UDP-GalNAcA (module M01036, partly present)]
1. UDP-N-acetyl-alpha-D-glucosamine <=> UDP-N-acetyl-2-amino-2-deoxy-D-glucuronate. UDP-N-acetyl-alpha-D-glucosamine + 2 NAD+ + H2O <=> UDP-N-acetyl-2-amino-2-deoxy-D-glucuronate + 2 NADH + 2 H+ (R00421, EC 1.1.1.136). Catalysed by UDP-N-acetyl-D-glucosamine/UDP-N-acetyl-D-galactosamine dehydrogenase: tviB (R2C4_20725).
2. UDP-N-acetyl-2-amino-2-deoxy-D-glucuronate <=> UDP-N-acetyl-D-galactosaminuronic acid. Reaction R08706. No gene is listed for this step.
3. From the substrate of step 1: UDP-N-acetyl-alpha-D-glucosamine <=> UDP-N-acetyl-D-galactosamine. Reaction R00418. No gene is listed for this step.
4. UDP-N-acetyl-D-galactosamine <=> UDP-N-acetyl-D-galactosaminuronic acid. UDP-N-acetyl-D-galactosamine + 2 NAD+ + H2O <=> UDP-N-acetyl-D-galactosaminuronic acid + 2 NADH + 2 H+ (R06894, EC 1.1.1.-). Catalysed by UDP-N-acetyl-D-glucosamine/UDP-N-acetyl-D-galactosamine dehydrogenase: tviB.

[Further reactions]
  (25R)-3alpha,7alpha,12alpha-Trihydroxy-5beta-cholestan-26-oyl-CoA <=> (25S)-3alpha,7alpha,12alpha-Trihydroxy-5beta-cholestan-26-oyl-CoA (R08734, EC 5.1.99.4). Catalysed by alpha-methylacyl-CoA racemase: R2C4_14120.
  (25R)-3alpha,7alpha-Dihydroxy-5beta-cholestanoyl-CoA <=> (25S)-3alpha,7alpha-Dihydroxy-5beta-cholestanoyl-CoA (R08739, EC 5.1.99.4). Catalysed by alpha-methylacyl-CoA racemase: R2C4_14120.
  Catechol <=> 2-Hydroxymuconate semialdehyde. Catechol + Oxygen <=> 2-Hydroxymuconate semialdehyde (R00816, EC 1.13.11.2). Catalysed by catechol 2,3-dioxygenase: R2C4_13445.
  2-Hydroxymuconate <=> gamma-Oxalocrotonate (R03966, EC 5.3.2.6). Catalysed by 4-oxalocrotonate tautomerase: R2C4_00145, R2C4_02965.
  2-Hydroxy-2,4-pentadienoate <=> 4-Hydroxy-2-oxopentanoate. 2-Hydroxy-2,4-pentadienoate + H2O <=> 4-Hydroxy-2-oxopentanoate (R02601, EC 4.2.1.80). Catalysed by 2-keto-4-pentenoate hydratase: R2C4_19315.
  4-Methylcatechol <=> 2-Hydroxy-5-methyl-cis,cis-muconic semialdehyde. 4-Methylcatechol + Oxygen <=> 2-Hydroxy-5-methyl-cis,cis-muconic semialdehyde (R05295, EC 1.13.11.2). Catalysed by catechol 2,3-dioxygenase: R2C4_13445.
  2-Hydroxy-5-methyl-cis,cis-muconate <=> 2-Oxo-5-methyl-cis-muconate (R05389, EC 5.3.2.6). Catalysed by 4-oxalocrotonate tautomerase: R2C4_00145, R2C4_02965.
  3-Oxo-OPC8-CoA <=> OPC6-CoA. OPC6-CoA + Acetyl-CoA <=> CoA + 3-Oxo-OPC8-CoA (R07891, EC 2.3.1.16). Catalysed by acetyl-CoA acyltransferase: R2C4_20235.
  3-Oxo-OPC6-CoA <=> OPC4-CoA. OPC4-CoA + Acetyl-CoA <=> CoA + 3-Oxo-OPC6-CoA (R07895, EC 2.3.1.16). Catalysed by acetyl-CoA acyltransferase: R2C4_20235.
  3-Oxo-OPC4-CoA <=> (+)-7-Isojasmonic acid CoA. (+)-7-Isojasmonic acid CoA + Acetyl-CoA <=> CoA + 3-Oxo-OPC4-CoA (R07899, EC 2.3.1.16). Catalysed by acetyl-CoA acyltransferase: R2C4_20235.
  2-Oxoglutarate <=> L-Glutamate. L-Glutamate + NADP+ + H2O <=> 2-Oxoglutarate + Ammonia + NADPH + H+ (R00248, EC 1.4.1.13, 1.4.1.3). Catalysed by glutamate dehydrogenase (NAD(P)+): R2C4_01700, R2C4_05160; glutamate synthase (NADPH) large chain: gltB (R2C4_18350); glutamate synthase (NADPH) small chain: R2C4_18335.
  5'-Methylthioadenosine <=> S-Methyl-5-thio-D-ribose 1-phosphate. 5'-Methylthioadenosine + Orthophosphate <=> Adenine + S-Methyl-5-thio-D-ribose 1-phosphate (R01402, EC 2.4.2.28). Catalysed by 5'-methylthioadenosine phosphorylase: R2C4_04475; purine-nucleoside/S-methyl-5'-thioadenosine phosphorylase / adenosine deaminase: pgeF.
  S-Methyl-5-thio-D-ribose 1-phosphate <=> S-Methyl-5-thio-D-ribulose 1-phosphate (R04420, EC 5.3.1.23). Catalysed by methylthioribose-1-phosphate isomerase: mtnA (R2C4_08750).
  Geranylgeranyl diphosphate <=> Prephytoene diphosphate. 2 Geranylgeranyl diphosphate <=> Diphosphate + Prephytoene diphosphate (R02065, EC 2.5.1.32). Catalysed by 15-cis-phytoene synthase: R2C4_08675.
  Prephytoene diphosphate <=> 15-cis-Phytoene. Prephytoene diphosphate <=> Diphosphate + 15-cis-Phytoene (R04218, EC 2.5.1.32). Catalysed by 15-cis-phytoene synthase: R2C4_08675.
  5-Methylphenazine-1-carboxylate <=> Pyocyanine. 5-Methylphenazine-1-carboxylate + NADH + Oxygen <=> Pyocyanine + NAD+ + CO2 + H2O (R11346, EC 1.14.13.218). Catalysed by 5-methylphenazine-1-carboxylate 1-monooxygenase: R2C4_19230.
  5-Oxopentanoate <=> Glutarate. 5-Oxopentanoate + NAD+ + H2O <=> Glutarate + NADH + H+ (R02401, EC 1.2.1.20). Catalysed by succinate-semialdehyde dehydrogenase / glutarate-semialdehyde dehydrogenase: R2C4_15420.
  Glutaryl-CoA <=> Crotonoyl-CoA. Glutaryl-CoA + Electron-transferring flavoprotein <=> Crotonoyl-CoA + Reduced electron-transferring flavoprotein + CO2 (R02488, EC 1.3.8.6). Catalysed by glutaryl-CoA dehydrogenase: R2C4_08645.
  (1R,6R)-6-Hydroxy-2-succinylcyclohexa-2,4-diene-1-carboxylate <=> 2-Succinylbenzoate. 2-Succinylbenzoate + H2O <=> (1R,6R)-6-Hydroxy-2-succinylcyclohexa-2,4-diene-1-carboxylate (R04031, EC 4.2.1.113). Catalysed by o-succinylbenzoate synthase: menC (R2C4_09985).
  L-Pipecolate <=> (S)-2,3,4,5-Tetrahydropyridine-2-carboxylate. (S)-2,3,4,5-Tetrahydropyridine-2-carboxylate <=> L-Pipecolate (R08414). Catalysed by L-pipecolate oxidase: R2C4_20785.
  L-2-Aminoadipate 6-semialdehyde <=> L-2-Aminoadipate (R13037). Catalysed by L-aminoadipate-semialdehyde dehydrogenase: R2C4_20790.
  N6-(L-1,3-Dicarboxypropyl)-L-lysine <=> L-Lysine. N6-(L-1,3-Dicarboxypropyl)-L-lysine + NAD+ + H2O <=> L-Lysine + 2-Oxoglutarate + NADH + H+ (R00715, EC 1.5.1.7). Catalysed by saccharopine dehydrogenase (NAD+, L-lysine forming): R2C4_17070.
  D-Ribulose 1-phosphate <=> Glycerone phosphate. D-Ribulose 1-phosphate <=> Glycerone phosphate + Glycolaldehyde (R12696, EC 4.1.2.17). Catalysed by L-fuculose-phosphate aldolase: R2C4_08745.
  Demethylmenaquinol <=> Menaquinol. Demethylmenaquinol + S-Adenosyl-L-methionine <=> Menaquinol + S-Adenosyl-L-homocysteine (R09736, EC 2.1.1.163). Catalysed by demethylmenaquinone methyltransferase / 2-methoxy-6-polyprenyl-1,4-benzoquinol methylase: ubiE.
  trans-Cinnamate <=> cis-3-(3-Carboxyethenyl)-3,5-cyclohexadiene-1,2-diol. trans-Cinnamate + Oxygen + NADH + H+ <=> cis-3-(3-Carboxyethenyl)-3,5-cyclohexadiene-1,2-diol + NAD+ (R06783, EC 1.14.12.19). Catalysed by 3-phenylpropionate/trans-cinnamate dioxygenase ferredoxin reductase component: R2C4_15210.
  trans-3-Hydroxycinnamate <=> trans-2,3-Dihydroxycinnamate. trans-3-Hydroxycinnamate + Oxygen + NADH + H+ <=> trans-2,3-Dihydroxycinnamate + H2O + NAD+ (R06787, EC 1.14.13.127). Catalysed by 3-(3-hydroxy-phenyl)propionate hydroxylase: R2C4_16655.
  Coproporphyrin III <=> Fe-coproporphyrin III. Fe-coproporphyrin III + 2 H+ <=> Coproporphyrin III + Fe2+ (R11329, EC 4.99.1.9). Catalysed by protoporphyrin/coproporphyrin ferrochelatase: R2C4_17920.
  (Z)-But-2-ene-1,2,3-tricarboxylate <=> (2S,3R)-3-Hydroxybutane-1,2,3-tricarboxylate. (2S,3R)-3-Hydroxybutane-1,2,3-tricarboxylate <=> (Z)-But-2-ene-1,2,3-tricarboxylate + H2O (R04425, EC 4.2.1.99). Catalysed by aconitate hydratase 2 / 2-methylisocitrate dehydratase: R2C4_00695; aconitate hydratase A / 2-methylisocitrate dehydratase: acnA.
  Oxaloacetate <=> L-Aspartate. L-Aspartate + 2-Oxoglutarate <=> Oxaloacetate + L-Glutamate (R00355, EC 2.6.1.1). Catalysed by aspartate aminotransferase: R2C4_11025, R2C4_20810; aspartate aminotransferase: R2C4_15280.
  Glycine <=> 5-Aminolevulinate. Succinyl-CoA + Glycine <=> 5-Aminolevulinate + CoA + CO2 (R00830, EC 2.3.1.37). Catalysed by 5-aminolevulinate synthase: hemA (R2C4_06795).
  N-Acetyl-L-citrulline <=> L-Citrulline. N-Acetyl-L-citrulline + H2O <=> Acetate + L-Citrulline (R09107, EC 3.5.1.16). Catalysed by acetylornithine deacetylase: argE.
  Anthraniloyl-CoA <=> 2-Methylquinolin-4-ol. Anthraniloyl-CoA + 2 Malonyl-CoA <=> 2-Methylquinolin-4-ol + 3 CO2 + 3 CoA (R12049, EC 2.3.1.-). Catalysed by acyl carrier protein: R2C4_01820, R2C4_08515, R2C4_09520.
  Indoleglycerol phosphate <=> Indole. Indoleglycerol phosphate <=> Indole + D-Glyceraldehyde 3-phosphate (R02340, EC 4.2.1.20). Catalysed by tryptophan synthase alpha chain: R2C4_02055; tryptophan synthase beta chain: trpB.
  Acetate <=> Acetyl phosphate. ATP + Acetate <=> ADP + Acetyl phosphate (R00315, EC 2.7.2.1). Catalysed by acetate kinase: R2C4_15015.
  Acetate <=> Acetyl-CoA. ATP + Acetate + CoA <=> AMP + Diphosphate + Acetyl-CoA (R00235, EC 6.2.1.1). Catalysed by acetyl-CoA synthetase: acsA (R2C4_01565), R2C4_06190, acs (R2C4_10010).
  5,10-Methylenetetrahydrofolate <=> 5-Methyltetrahydrofolate. 5-Methyltetrahydrofolate + NAD+ <=> 5,10-Methylenetetrahydrofolate + NADH + H+ (R07168, EC 1.5.1.54). Catalysed by methylenetetrahydrofolate reductase (NADH): R2C4_03385, R2C4_08845, metF (R2C4_10755).
  Thiamin monophosphate <=> Thiamine. Thiamin monophosphate + H2O <=> Thiamine + Orthophosphate (R02135, EC 3.1.3.100). Catalysed by ribosome biogenesis GTPase / thiamine phosphate phosphatase: rsgA (R2C4_03345).
  Thiamine <=> Thiamin diphosphate. ATP + Thiamine <=> AMP + Thiamin diphosphate (R00619, EC 2.7.6.2). Catalysed by thiamine pyrophosphokinase: R2C4_11905.
  L-Tryptophan <=> Tryptamine. L-Tryptophan <=> Tryptamine + CO2 (R00685, EC 4.1.1.105, 4.1.1.28). Catalysed by aromatic-L-amino-acid/L-tryptophan decarboxylase: R2C4_11090, R2C4_19610.
  2-trans,6-trans-Farnesal <=> Farnesoic acid. 2-trans,6-trans-Farnesal + NAD+ + H2O <=> Farnesoic acid + NADH + H+ (R08146, EC 1.2.1.3). Catalysed by aldehyde dehydrogenase (NAD+): R2C4_00105, R2C4_00210, R2C4_17110, R2C4_17155, R2C4_19180.
  (S)-Malate <=> Glyoxylate. (S)-Malate + CoA <=> Acetyl-CoA + H2O + Glyoxylate (R00472, EC 2.3.3.9). Catalysed by malate synthase: R2C4_05990.
  5-Hydroxyisourate <=> 5-Hydroxy-2-oxo-4-ureido-2,5-dihydro-1H-imidazole-5-carboxylate. 5-Hydroxyisourate + H2O <=> 5-Hydroxy-2-oxo-4-ureido-2,5-dihydro-1H-imidazole-5-carboxylate (R06601, EC 3.5.2.17). Catalysed by 5-hydroxyisourate hydrolase: uraH (R2C4_20885).
  (S)-Allantoin <=> Allantoate. (S)-Allantoin + H2O <=> Allantoate (R02425, EC 3.5.2.5). Catalysed by allantoinase: puuE (R2C4_20890).
  Maleic acid <=> Fumarate (R01087, EC 5.2.1.1). Catalysed by maleate isomerase: R2C4_02315, R2C4_02975, eutA (R2C4_20325).
  L-Threonine <=> 2-Oxobutanoate. L-Threonine <=> 2-Oxobutanoate + Ammonia (R00996, EC 4.3.1.19). Catalysed by threonine dehydratase: R2C4_14695, R2C4_17400, ilvA, eutB.
  L-Cystathionine <=> L-Cysteine. L-Cystathionine + H2O <=> L-Cysteine + Ammonia + 2-Oxobutanoate (R01001, EC 4.4.1.1). Catalysed by cystathionine gamma-lyase: R2C4_00825.
  7,8-Dihydroneopterin 3'-triphosphate <=> 6-Pyruvoyltetrahydropterin. 7,8-Dihydroneopterin 3'-triphosphate <=> 6-Pyruvoyltetrahydropterin + Triphosphate (R04286, EC 4.2.3.12). Catalysed by 6-pyruvoyltetrahydropterin/6-carboxytetrahydropterin synthase: queD.
  L-Tyrosine <=> Tyramine. L-Tyrosine <=> Tyramine + CO2 (R00736, EC 4.1.1.28). Catalysed by aromatic-L-amino-acid/L-tryptophan decarboxylase: R2C4_11090, R2C4_19610.
  Ammonia <=> L-Glutamine. ATP + L-Glutamate + Ammonia <=> ADP + Orthophosphate + L-Glutamine (R00253, EC 6.3.1.2). Catalysed by glutamine synthetase: R2C4_04030, glnA (R2C4_09660), R2C4_10835, R2C4_10845, R2C4_13260, R2C4_13365.
  (2R)-3-Sulfolactate <=> 3-Sulfopyruvate. (2R)-3-Sulfolactate + NAD+ <=> 3-Sulfopyruvate + NADH + H+ (R07136, EC 1.1.1.37). Catalysed by malate dehydrogenase: mdh.
  3-Sulfopyruvate <=> Sulfoacetaldehyde. 3-Sulfopyruvate <=> Sulfoacetaldehyde + CO2 (R05774, EC 4.1.1.79). Catalysed by sulfopyruvate decarboxylase subunit alpha: comD (R2C4_00630); sulfopyruvate decarboxylase subunit beta: comE (R2C4_00625).
  N(gamma)-Acetyldiaminobutyrate <=> Ectoine. N(gamma)-Acetyldiaminobutyrate <=> H2O + Ectoine (R06979, EC 4.2.1.108). Catalysed by L-ectoine synthase: R2C4_15610.
  3-Oxopropanoate <=> Acetyl-CoA. 3-Oxopropanoate + CoA + NAD+ <=> Acetyl-CoA + CO2 + NADH + H+ (R00705, EC 1.2.1.18, 1.2.1.27). Catalysed by malonate-semialdehyde dehydrogenase (acetylating) / methylmalonate-semialdehyde dehydrogenase: R2C4_09185.
  3-Oxopropanoate <=> Acetyl-CoA. 3-Oxopropanoate + CoA + NADP+ <=> Acetyl-CoA + CO2 + NADPH + H+ (R00706, EC 1.2.1.18). Catalysed by malonate-semialdehyde dehydrogenase (acetylating) / methylmalonate-semialdehyde dehydrogenase: R2C4_09185.
  O-Phospho-L-homoserine <=> L-Threonine. O-Phospho-L-homoserine + H2O <=> L-Threonine + Orthophosphate (R01466, EC 4.2.3.1). Catalysed by threonine synthase: R2C4_04440.
  Reduced FMN <=> FMN. Reduced FMN + NAD+ <=> FMN + NADH + H+ (R05705, EC 1.5.1.36, 1.5.1.42). Catalysed by flavin-dependent trigonelline monooxygenase, reductase component: R2C4_00330; sulfoquinovose monooxygenase component: R2C4_10045.
  2-Hydroxy-5-carboxymethylmuconate semialdehyde <=> 5-Carboxymethyl-2-hydroxymuconate. 2-Hydroxy-5-carboxymethylmuconate semialdehyde + NAD+ + H2O <=> 5-Carboxymethyl-2-hydroxymuconate + NADH + H+ (R04418, EC 1.2.1.60). Catalysed by 5-carboxymethyl-2-hydroxymuconic-semialdehyde dehydrogenase: hpaE (R2C4_19620).
  5-Carboxymethyl-2-hydroxymuconate <=> 5-Carboxy-2-oxohept-3-enedioate (R04379, EC 5.3.3.10). Catalysed by 5-carboxymethyl-2-hydroxymuconate isomerase: R2C4_19625.
  Trimethylamine <=> 2-(Methylthio)ethanesulfonate. Trimethylamine + Coenzyme M <=> 2-(Methylthio)ethanesulfonate + Dimethylamine (R09124, EC 2.1.1.250). Catalysed by trimethylamine---corrinoid protein Co-methyltransferase: R2C4_02360, R2C4_05055, R2C4_08015, R2C4_08650.
  Acetoacetate <=> (R)-3-Hydroxybutanoate. (R)-3-Hydroxybutanoate + NAD+ <=> Acetoacetate + NADH + H+ (R01361, EC 1.1.1.30). Catalysed by 3-hydroxybutyrate dehydrogenase: R2C4_08235.
  3-Aminopropanal <=> beta-Alanine. 3-Aminopropanal + NAD+ + H2O <=> beta-Alanine + NADH + H+ (R00904, EC 1.2.1.3). Catalysed by aldehyde dehydrogenase (NAD+): R2C4_00105, R2C4_00210, R2C4_17110, R2C4_17155, R2C4_19180.
  8-Amino-7-(carboxyamino)nonanoate <=> Dethiobiotin. 8-Amino-7-(carboxyamino)nonanoate + ATP <=> Dethiobiotin + ADP + Orthophosphate (R12934, EC 6.3.3.3). Catalysed by dethiobiotin synthetase: bioD.
  S,S-Dimethyl-beta-propiothetin <=> Dimethyl sulfide + Acrylic acid (R02574, EC 4.4.1.3). Catalysed by dimethylpropiothetin dethiomethylase: R2C4_09100; dimethylpropiothetin dethiomethylase: R2C4_09690.
  1D-myo-Inositol 3-phosphate <=> myo-Inositol. 1D-myo-Inositol 3-phosphate + H2O <=> myo-Inositol + Orthophosphate (R01187, EC 3.1.3.25). Catalysed by myo-inositol-1(or 4)-monophosphatase: R2C4_10740, R2C4_18895.
  N4-Acetylaminobutanal <=> 4-Acetamidobutanoate. N4-Acetylaminobutanal + NAD+ + H2O <=> 4-Acetamidobutanoate + NADH + H+ (R05050, EC 1.2.1.3). Catalysed by aldehyde dehydrogenase (NAD+): R2C4_00105, R2C4_00210, R2C4_17110, R2C4_17155, R2C4_19180.
  5-Hydroxy-L-tryptophan <=> Serotonin. 5-Hydroxy-L-tryptophan <=> Serotonin + CO2 (R02701, EC 4.1.1.28). Catalysed by aromatic-L-amino-acid/L-tryptophan decarboxylase: R2C4_11090, R2C4_19610.
  3,4-Dihydroxy-L-phenylalanine <=> Dopamine. 3,4-Dihydroxy-L-phenylalanine <=> Dopamine + CO2 (R02080, EC 4.1.1.28). Catalysed by aromatic-L-amino-acid/L-tryptophan decarboxylase: R2C4_11090, R2C4_19610.
  Sulfate <=> Adenylyl sulfate. ATP + Sulfate <=> Diphosphate + Adenylyl sulfate (R00529, EC 2.7.7.4). Catalysed by sulfate adenylyltransferase: R2C4_12475.
  3'-Phosphoadenylyl sulfate <=> Sulfite. Thioredoxin + 3'-Phosphoadenylyl sulfate <=> Thioredoxin disulfide + Sulfite + Adenosine 3',5'-bisphosphate (R02021, EC 1.8.4.8). Catalysed by phosphoadenosine phosphosulfate reductase: R2C4_06615.
  Sulfite <=> Hydrogen sulfide. Hydrogen sulfide + 3 NADP+ + 3 H2O <=> Sulfite + 3 NADPH + 3 H+ (R00858, EC 1.8.1.2). Catalysed by sulfite reductase (NADPH) hemoprotein beta-component: R2C4_06620.
  UDP-alpha-D-galactose <=> UDP-glucose. UDP-glucose <=> UDP-alpha-D-galactose (R00291, EC 5.1.3.2). Catalysed by UDP-glucose 4-epimerase: galE (R2C4_17780).
  2-Oxo-2,3-dihydrofuran-5-acetate <=> 3-Oxoadipate. 2-Oxo-2,3-dihydrofuran-5-acetate + H2O <=> 3-Oxoadipate (R02991, EC 3.1.1.24). Catalysed by 3-oxoadipate enol-lactonase: pcaD (R2C4_14705).
  sn-Glycerol 3-phosphate <=> 1-Acyl-sn-glycerol 3-phosphate. sn-Glycerol 3-phosphate + Acyl-CoA <=> 1-Acyl-sn-glycerol 3-phosphate + CoA (R00851, EC 2.3.1.15). Catalysed by glycerol-3-phosphate O-acyltransferase: R2C4_13540.
  1-Acyl-sn-glycerol 3-phosphate <=> Phosphatidate. Phosphatidate + CoA <=> 1-Acyl-sn-glycerol 3-phosphate + Acyl-CoA (R02241, EC 2.3.1.51). Catalysed by 1-acyl-sn-glycerol-3-phosphate acyltransferase: R2C4_13720.
  2,5-Dioxopentanoate <=> 2-Oxoglutarate. 2,5-Dioxopentanoate + NADP+ + H2O <=> 2-Oxoglutarate + NADPH + H+ (R00264, EC 1.2.1.3). Catalysed by aldehyde dehydrogenase (NAD+): R2C4_00105, R2C4_00210, R2C4_17110, R2C4_17155, R2C4_19180.
  (S)-1-Pyrroline-5-carboxylate <=> L-Proline. L-Proline + NAD+ <=> (S)-1-Pyrroline-5-carboxylate + NADH + H+ (R01248, EC 1.5.1.2). Catalysed by pyrroline-5-carboxylate reductase: R2C4_12405, R2C4_16740.
  Prephenate <=> 3-(4-Hydroxyphenyl)pyruvate. Prephenate + NAD+ <=> 3-(4-Hydroxyphenyl)pyruvate + CO2 + NADH + H+ (R01728, EC 1.3.1.12). Catalysed by cyclohexadieny/prephenate dehydrogenase: R2C4_12755.
  L-Arogenate <=> L-Tyrosine. L-Arogenate + NAD+ <=> L-Tyrosine + CO2 + NADH + H+ (R00732, EC 1.3.1.43). Catalysed by cyclohexadieny/prephenate dehydrogenase: R2C4_12755.
  L-Ornithine <=> D-Ornithine (R00672, EC 5.1.1.12). Catalysed by ornithine racemase: R2C4_20115.
  L-Arogenate <=> L-Phenylalanine. L-Arogenate <=> L-Phenylalanine + H2O + CO2 (R00691, EC 4.2.1.51). Catalysed by prephenate dehydratase: R2C4_14295.
  D-Glucose 1-phosphate <=> D-Glucose 6-phosphate (R08639, EC 5.4.2.2). Catalysed by phosphomannomutase / phosphoglucomutase: R2C4_12235.
  D-Arginine <=> 5-Guanidino-2-oxopentanoate. D-Arginine + Acceptor + H2O <=> 5-Guanidino-2-oxopentanoate + Ammonia + Reduced acceptor (R11018, EC 1.4.99.6). Catalysed by D-arginine dehydrogenase: R2C4_13110.
  UDP-glucuronate <=> UDP-D-galacturonate (R01385, EC 5.1.3.6). Catalysed by UDP-glucuronate 4-epimerase: R2C4_18720.
  Hexadecanoic acid <=> Palmitoyl-CoA. ATP + Hexadecanoic acid + CoA <=> AMP + Palmitoyl-CoA + Diphosphate (R01280, EC 6.2.1.3). Catalysed by long-chain-fatty-acid---CoA ligase: R2C4_10235, R2C4_17035.
  Ubiquinone + NADH + H+ => Ubiquinol + NAD+. Ubiquinone + NADH + H+ + 4 H+ <=> Ubiquinol + NAD+ + 4 H+ (R11945, EC 7.1.1.2). Catalysed by NADH-quinone oxidoreductase subunit A: R2C4_06215; NADH-quinone oxidoreductase subunit B: R2C4_06220; NADH-quinone oxidoreductase subunit C: R2C4_06225; NADH-quinone oxidoreductase subunit D: R2C4_06230; NADH-quinone oxidoreductase subunit E: R2C4_06240; NADH-quinone oxidoreductase subunit F: nuoF (R2C4_06250); NADH-quinone oxidoreductase subunit G: R2C4_06270; NADH-quinone oxidoreductase subunit H: nuoH (R2C4_06280); NADH-quinone oxidoreductase subunit I: nuoI (R2C4_06285); NADH-quinone oxidoreductase subunit J: R2C4_06295; NADH-quinone oxidoreductase subunit K: nuoK (R2C4_06300); NADH-quinone oxidoreductase subunit L: nuoL (R2C4_06305); NADH-quinone oxidoreductase subunit M: R2C4_06310; NADH-quinone oxidoreductase subunit N: nuoN (R2C4_06315).
  D-Ribose 5-phosphate <=> 5-Phospho-alpha-D-ribose 1-diphosphate. ATP + D-Ribose 5-phosphate <=> AMP + 5-Phospho-alpha-D-ribose 1-diphosphate (R01049, EC 2.7.6.1). Catalysed by ribose-phosphate pyrophosphokinase: R2C4_12645.
  Thiosulfate <=> Sulfate. Thiosulfate + 5 H2O + 8 Ferricytochrome c <=> 2 Sulfate + 8 Ferrocytochrome c + 10 H+ (R10151). Catalysed by L-cysteine S-thiosulfotransferase: soxA (R2C4_10315); L-cysteine S-thiosulfotransferase: soxX (R2C4_10330); S-sulfosulfanyl-L-cysteine sulfohydrolase: soxB (R2C4_10310); sulfane dehydrogenase subunit SoxC: soxC (R2C4_10305), soxC (R2C4_12625); sulfur-oxidizing protein SoxY: soxY (R2C4_10325); sulfur-oxidizing protein SoxZ: soxZ (R2C4_10320); S-disulfanyl-L-cysteine oxidoreductase SoxD: R2C4_10300, R2C4_12630.
  2-Oxoadipate <=> Glutaryl-CoA. 2-Oxoadipate + CoA + NAD+ <=> Glutaryl-CoA + CO2 + NADH + H+ (R01933, EC 1.2.1.-). Catalysed by dihydrolipoyl dehydrogenase: lpdA; 2-oxoglutarate dehydrogenase E2 component (dihydrolipoamide succinyltransferase): odhB.
  Malonyl-[acyl-carrier protein] + Hexadecanoyl-[acp] <=> 3-Oxostearoyl-[acp]. Hexadecanoyl-[acp] + Malonyl-[acyl-carrier protein] <=> 3-Oxostearoyl-[acp] + Acyl-carrier protein + CO2 (R07762, EC 2.3.1.179, 2.3.1.41). Catalysed by 3-oxoacyl-[acyl-carrier-protein] synthase I: fabB; 3-oxoacyl-[acyl-carrier-protein] synthase II: fabF.
  3-Oxostearoyl-[acp] <=> (3R)-3-Hydroxyoctadecanoyl-[acyl-carrier protein]. 3-Oxostearoyl-[acp] + NADPH + H+ <=> (3R)-3-Hydroxyoctadecanoyl-[acyl-carrier protein] + NADP+ (R07763, EC 1.1.1.100). Catalysed by 3-oxoacyl-[acyl-carrier protein] reductase: R2C4_06105, R2C4_06365, fabG, R2C4_19250.
  (3R)-3-Hydroxyoctadecanoyl-[acyl-carrier protein] <=> (2E)-Octadecenoyl-[acp]. (3R)-3-Hydroxyoctadecanoyl-[acyl-carrier protein] <=> (2E)-Octadecenoyl-[acp] + H2O (R07764, EC 2.3.1.-, 4.2.1.-). Catalysed by 3-hydroxyacyl-[acyl-carrier-protein] dehydratase: fabZ.
  (2E)-Octadecenoyl-[acp] <=> Octadecanoyl-[acyl-carrier protein]. (2E)-Octadecenoyl-[acp] + NADH + H+ <=> Octadecanoyl-[acyl-carrier protein] + NAD+ (R07765, EC 1.3.1.9). Catalysed by enoyl-[acyl-carrier protein] reductase I: fabI, R2C4_14675.
  Retinol <=> Retinal. Retinol + NAD+ <=> Retinal + NADH + H+ (R02124, EC 1.1.1.1). Catalysed by S-(hydroxymethyl)glutathione dehydrogenase / alcohol dehydrogenase: R2C4_03700; alcohol dehydrogenase, propanol-preferring: R2C4_01625.
  CoA <=> Acyl-carrier protein. CoA + Apo-[acyl-carrier protein] <=> Adenosine 3',5'-bisphosphate + Acyl-carrier protein (R01625, EC 2.7.8.7). Catalysed by holo-[acyl-carrier protein] synthase: R2C4_16325.
  Pantetheine 4'-phosphate <=> Dephospho-CoA. Dephospho-CoA + H2O <=> Pantetheine 4'-phosphate + AMP (R03036, EC 3.6.1.9). Catalysed by nucleoside triphosphate diphosphatase: mazG (R2C4_07255).
  Acetoacetyl-CoA <=> Acetoacetate. Succinyl-CoA + Acetoacetate <=> Succinate + Acetoacetyl-CoA (R00410, EC 2.8.3.5). Catalysed by 3-oxoacid CoA-transferase subunit A: R2C4_04380; 3-oxoacid CoA-transferase subunit B: R2C4_04375.
  Acetoacetyl-CoA <=> (S)-3-Hydroxybutanoyl-CoA. (S)-3-Hydroxybutanoyl-CoA + NADP+ <=> Acetoacetyl-CoA + NADPH + H+ (R01976, EC 1.1.1.157). Catalysed by 3-hydroxybutyryl-CoA dehydrogenase: R2C4_16215.
  (S)-3-Hydroxybutanoyl-CoA <=> (R)-3-Hydroxybutanoyl-CoA (R03276, EC 5.1.2.3). Catalysed by 3-hydroxyacyl-CoA dehydrogenase / enoyl-CoA hydratase / 3-hydroxybutyryl-CoA epimerase: R2C4_10540.
  (R)-3-Hydroxybutanoyl-CoA <=> Poly-beta-hydroxybutyrate. n (R)-3-Hydroxybutanoyl-CoA <=> Poly-beta-hydroxybutyrate + n CoA (R04254, EC 2.3.1.304). Catalysed by poly[(R)-3-hydroxyalkanoate] polymerase subunit PhaC: phaC (R2C4_10890).
  Poly-beta-hydroxybutyrate <=> (R)-3-((R)-3-Hydroxybutanoyloxy)butanoate. Poly-beta-hydroxybutyrate + H2O <=> Poly[(R)-3-hydroxybutanoate]x + (R)-3-((R)-3-Hydroxybutanoyloxy)butanoate (R05118, EC 3.1.1.75). Catalysed by poly(3-hydroxybutyrate) depolymerase: phaZ (R2C4_10895).
  3-Oxopropanoate <=> beta-Alanine. L-Alanine + 3-Oxopropanoate <=> Pyruvate + beta-Alanine (R00907, EC 2.6.1.18). Catalysed by beta-alanine--pyruvate transaminase: R2C4_00595.
  Methylmalonate <=> (R)-Methylmalonyl-CoA. Methylmalonate + CoA + ATP <=> (R)-Methylmalonyl-CoA + AMP + Diphosphate (R03383, EC 6.2.1.-). Catalysed by malonyl-CoA/methylmalonyl-CoA synthetase: R2C4_18525.
  Propanoyl-CoA <=> 2-Methylacetoacetyl-CoA. Propanoyl-CoA + Acetyl-CoA <=> CoA + 2-Methylacetoacetyl-CoA (R00927, EC 2.3.1.16). Catalysed by acetyl-CoA acyltransferase: R2C4_20235.
  Propanoyl-CoA <=> Enzyme N6-(S-propyldihydrolipoyl)lysine. Propanoyl-CoA + Enzyme N6-(dihydrolipoyl)lysine <=> CoA + Enzyme N6-(S-propyldihydrolipoyl)lysine (R10998, EC 2.3.1.168). Catalysed by 2-oxoisovalerate dehydrogenase E2 component (dihydrolipoyl transacylase): R2C4_00525, R2C4_01705.
  Glyoxylate + L-Aspartate <=> Oxaloacetate + Glycine. Glycine + Oxaloacetate <=> Glyoxylate + L-Aspartate (R00373, EC 2.6.1.35). Catalysed by glycine---oxaloacetate transaminase: R2C4_20925.
  L-Glutamate <=> L-Glutamine. L-Glutamine + H2O <=> L-Glutamate + Ammonia (R00256, EC 3.5.1.2, 6.3.5.5). Catalysed by glutaminase: R2C4_05810; carbamoyl-phosphate synthase large subunit: carB; carbamoyl-phosphate synthase small subunit: carA; phosphoribosylformylglycinamidine synthase subunit PurQ / glutaminase: purQ.
  L-Glutamate <=> D-Glutamate (R00260, EC 5.1.1.3). Catalysed by glutamate racemase: murI (R2C4_09090).
  2-Oxoglutarate <=> L-Glutamate. 2 L-Glutamate + NADP+ <=> L-Glutamine + 2-Oxoglutarate + NADPH + H+ (R00114, EC 1.4.1.13). Catalysed by glutamate synthase (NADPH) large chain: gltB; glutamate synthase (NADPH) small chain: R2C4_18335.
  L-Glutamate <=> (S)-1-Pyrroline-5-carboxylate. (S)-1-Pyrroline-5-carboxylate + NAD+ + 2 H2O <=> L-Glutamate + NADH + H+ (R00707, EC 1.2.1.88). Catalysed by RHH-type transcriptional regulator, proline utilization regulon repressor / proline dehydrogenase / delta 1-pyrroline-5-carboxylate dehydrogenase: putA.
  2-Oxoglutarate <=> L-Glutamate. L-Glutamate + NAD+ + H2O <=> 2-Oxoglutarate + Ammonia + NADH + H+ (R00243, EC 1.4.1.3). Catalysed by glutamate dehydrogenase (NAD(P)+): R2C4_01700, R2C4_05160.
  Glyoxylate <=> Glycolate. Glycolate + NADP+ <=> Glyoxylate + NADPH + H+ (R00465, EC 1.1.1.79). Catalysed by glyoxylate/hydroxypyruvate reductase: R2C4_02645, R2C4_04045.
  (4R)-4-Hydroxy-2-oxoglutarate <=> L-erythro-4-Hydroxyglutamate. L-erythro-4-Hydroxyglutamate + 2-Oxoglutarate <=> (4R)-4-Hydroxy-2-oxoglutarate + L-Glutamate (R05052, EC 2.6.1.1). Catalysed by aspartate aminotransferase: R2C4_11025, R2C4_20810; aspartate aminotransferase: R2C4_15280.
  L-erythro-4-Hydroxyglutamate <=> L-1-Pyrroline-3-hydroxy-5-carboxylate. L-1-Pyrroline-3-hydroxy-5-carboxylate + NAD+ + 2 H2O <=> L-erythro-4-Hydroxyglutamate + NADH + H+ (R04444, EC 1.2.1.88). Catalysed by RHH-type transcriptional regulator, proline utilization regulon repressor / proline dehydrogenase / delta 1-pyrroline-5-carboxylate dehydrogenase: putA.
  L-erythro-4-Hydroxyglutamate <=> L-1-Pyrroline-3-hydroxy-5-carboxylate. L-1-Pyrroline-3-hydroxy-5-carboxylate + NADP+ + 2 H2O <=> L-erythro-4-Hydroxyglutamate + NADPH + H+ (R04445, EC 1.2.1.88). Catalysed by RHH-type transcriptional regulator, proline utilization regulon repressor / proline dehydrogenase / delta 1-pyrroline-5-carboxylate dehydrogenase: putA.
  L-erythro-4-Hydroxyglutamate <=> L-4-Hydroxyglutamate semialdehyde. L-erythro-4-Hydroxyglutamate + NADH + H+ <=> L-4-Hydroxyglutamate semialdehyde + NAD+ + H2O (R05051, EC 1.2.1.88). Catalysed by RHH-type transcriptional regulator, proline utilization regulon repressor / proline dehydrogenase / delta 1-pyrroline-5-carboxylate dehydrogenase: putA.
  (4R)-4-Hydroxy-2-oxoglutarate <=> L-erythro-4-Hydroxyglutamate. D-Aspartate + (4R)-4-Hydroxy-2-oxoglutarate <=> Oxaloacetate + L-erythro-4-Hydroxyglutamate (R05053, EC 2.6.1.21). Catalysed by D-alanine transaminase: R2C4_14550.
  Glyoxylate <=> Glycolate. Glycolate + Acceptor <=> Glyoxylate + Reduced acceptor (R00476, EC 1.1.99.14). Catalysed by glycolate dehydrogenase FAD-linked subunit: R2C4_15455; glycolate dehydrogenase FAD-binding subunit: R2C4_15450; glycolate dehydrogenase iron-sulfur subunit: glcF.
  L-Serine + Glyoxylate <=> Glycine + Hydroxypyruvate. L-Serine + Pyruvate <=> Hydroxypyruvate + L-Alanine (R00585, EC 2.6.1.51). Catalysed by alanine-glyoxylate transaminase / serine-glyoxylate transaminase / serine-pyruvate transaminase: R2C4_11995, R2C4_20925.
  Glycine <=> L-2-Amino-3-oxobutanoic acid. Acetyl-CoA + Glycine <=> CoA + L-2-Amino-3-oxobutanoic acid (R00371, EC 2.3.1.29). Catalysed by glycine C-acetyltransferase: R2C4_17315.
